# Cardiolipin Biosynthesis CL(12:0/14:0/15:1(11Z)/25:1(9Z)) (PW006180)

Organism: Saccharomyces cerevisiae S288C
Source: YMDB

## Reactions of these enzymes among the pathway's metabolites
1. PA(12:0/14:0) + Hydrogen Ion + Cytidine triphosphate => Pyrophosphate + CDP-DG(12:0/14:0); enzyme: Phosphatidate cytidylyltransferase (CDS1), Phosphatidate cytidylyltransferase, mitochondrial (TAM41)
2. CDP-DG(12:0/14:0) + Glycerol 3-phosphate => PGP(16:0/16:0) + Hydrogen Ion + Cytidine monophosphate; enzyme: CDP-diacylglycerol--glycerol-3-phosphate 3-phosphatidyltransferase (PGS1)
3. PGP(16:0/16:0) + water => phosphate + PG(16:0/16:0); enzyme: Phosphatidylglycerophosphatase GEP4, mitochondrial (GEP4)
4. PG(16:0/16:0) + CDP-DG(15:1(11Z)/25:1(9Z)) => Cytidine monophosphate + Hydrogen Ion + CL(12:0/14:0/15:1(11Z)/25:1(9Z)); enzyme: Cardiolipin synthase (CRD1)
5. CL(12:0/14:0/15:1(11Z)/25:1(9Z)) => 1-MLCL(0:0/16:0/16:0/16:0); enzyme: Cld1p (N1P9W4)
6. 2-MLCL(16:0/16:0/16:0/0:0) => CL(12:0/14:0/15:1(11Z)/25:1(9Z)); enzyme: Taz1p (N1NWI7)

## Proteins
Probable 1-acyl-sn-glycerol-3-phosphate acyltransferase (SLC1, YDL052C, P33333); Glycerol-3-phosphate O-acyltransferase 1 (GPT1, YBL011W, P32784); Glycerol-3-phosphate O-acyltransferase 2 (GPT2, YKR067W, P36148); Lysophospholipid acyltransferase (ALE1, YOR175C, Q08548); CDP-diacylglycerol--glycerol-3-phosphate 3-phosphatidyltransferase (PGS1, YCL004W, P25578); Phosphatidate cytidylyltransferase (CDS1, YBR029C, P38221); Cardiolipin synthase (CRD1, YDL142C, Q07560); Lipase 5 (TGL5, YOR081C, Q12043); Lipase 4 (TGL4, YKR089C, P36165); Phosphatidylglycerophosphatase GEP4, mitochondrial (GEP4, YHR100C, P38812); Taz1p (N1NWI7); Cld1p (N1P9W4); Mitochondrial distribution and morphology protein 35 (MDM35, YKL053C-A, O60200); Mitochondrial distribution and morphology protein 10 (MDM10, YAL010C, P18409); Maintenance of mitochondrial morphology protein 1 (MMM1, YLL006W, P41800); Mitochondrial distribution and morphology protein 34 (MDM34, YGL219C, P53083); Phosphatidate cytidylyltransferase, mitochondrial (TAM41, YGR046W, P53230); Protein UPS1, mitochondrial (UPS1, YLR193C, Q05776); Lysophosphatidic acid:oleoyl-CoA acyltransferase 1 (LOA1, YPR139C, Q06508); Mitochondrial distribution and morphology protein 12 (MDM12, YOL009C, Q92328)

## Metabolites
Coenzyme A; Glycerol 3-phosphate; Pyrophosphate; LPA(16:0/0:0); Cytidine triphosphate; Palmityl-CoA; Dihydroxyacetone phosphate; Cytidine monophosphate; NADPH; NADP; hexadec-2-enoyl-CoA; palmitoyl-CoA; hydron; water; phosphate; PA(16:0/16:1(9Z)); CL(12:0/14:0/15:1(11Z)/25:1(9Z)); 1-MLCL(0:0/16:0/16:0/16:0); 2-MLCL(16:0/16:0/16:0/0:0); CDP-DG(12:0/14:0); CDP-DG(15:1(11Z)/25:1(9Z)); PA(12:0/14:0); PGP(16:0/16:0); PG(16:0/16:0); Glycerone phosphate